Phosphate metabolism|Glycerolipid and Glycerophospholipid Metabolism in Bacteria in an organism or community that the file does not name
Subsystem of MEintmetabat283Balanced (celawson87/reverseEcology), a genome-scale metabolic model of an organism or community that the file does not name. It holds 16 reactions and 2 genes.

1. anteisoheptadecanoyl-1-acylglycerol-3-phosphate O-acyltransferase, EC 2.3.1.51
   1-anteisoheptadecanoyl-sn-glycerol 3-phosphate + fa12coa → 1,2-dianteisoheptadecanoyl-sn-glycerol 3-phosphate + CoA  (cytoplasm)
   Genes: kb|g.236091.CDS.234 or kb|g.236091.CDS.281

2. isohexadecanoyl-1-acylglycerol-3-phosphate O-acyltransferase, EC 2.3.1.51
   1-isohexadecanoyl-sn-glycerol 3-phosphate + fa6coa → CoA + 1,2-diisohexadecanoyl-sn-glycerol 3-phosphate  (cytoplasm)
   Genes: kb|g.236091.CDS.234 or kb|g.236091.CDS.281

3. 1-octadec-7-enoyl-sn-glycerol 3-phosphate O-acyltransferase (n-C18:1), EC 2.3.1.51
   1-octadec-11-enoyl-sn-glycerol 3-phosphate + Octadecenoyl-ACP → ACP + 1,2-dioctadec-11-enoyl-sn-glycerol 3-phosphate  (cytoplasm)
   Genes: kb|g.236091.CDS.234 or kb|g.236091.CDS.281

4. myristoyl-1-acylglycerol-3-phosphate O-acyltransferase, EC 2.3.1.51
   1-tetradecanoyl-sn-glycerol 3-phosphate + Myristoyl-CoA → CoA + 1,2-ditetradecanoyl-sn-glycerol 3-phosphate  (cytoplasm)
   Genes: kb|g.236091.CDS.234 or kb|g.236091.CDS.281

5. 1-tetradecanoyl-sn-glycerol 3-phosphate O-acyltransferase (n-C12:0), EC 2.3.1.51
   1-dodecanoyl-sn-glycerol 3-phosphate + Dodecanoyl-ACP → ACP + 1,2-didodecanoyl-sn-glycerol 3-phosphate  (cytoplasm)
   Genes: kb|g.236091.CDS.234 or kb|g.236091.CDS.281

6. isoheptadecanoyl-1-acylglycerol-3-phosphate O-acyltransferase, EC 2.3.1.51
   fa11coa + 1-isoheptadecanoyl-sn-glycerol 3-phosphate → CoA + 1,2-diisoheptadecanoyl-sn-glycerol 3-phosphate  (cytoplasm)
   Genes: kb|g.236091.CDS.234 or kb|g.236091.CDS.281

7. palmitoyl-1-acylglycerol-3-phosphate O-acyltransferase, EC 2.3.1.51
   Palmitoyl-CoA + 1-hexadecanoyl-sn-glycerol 3-phosphate → CoA + 1,2-dihexadecanoyl-sn-glycerol 3-phosphate  (cytoplasm)
   Genes: kb|g.236091.CDS.234 or kb|g.236091.CDS.281

8. anteisopentadecanoyl-1-acylglycerol-3-phosphate O-acyltransferase, EC 2.3.1.51
   fa4coa + 1-anteisopentadecanoyl-sn-glycerol 3-phosphate → CoA + 1,2-dianteisopentadecanoyl-sn-glycerol 3-phosphate  (cytoplasm)
   Genes: kb|g.236091.CDS.234 or kb|g.236091.CDS.281

9. 1-hexadecanoyl-sn-glycerol 3-phosphate O-acyltransferase (n-C16:0), EC 2.3.1.51
   1-hexadecanoyl-sn-glycerol 3-phosphate + Palmitoyl-ACP → ACP + 1,2-dihexadecanoyl-sn-glycerol 3-phosphate  (cytoplasm)
   Genes: kb|g.236091.CDS.234 or kb|g.236091.CDS.281

10. isopentadecanoyl-1-acylglycerol-3-phosphate O-acyltransferase, EC 2.3.1.51
   1-isopentadecanoyl-sn-glycerol 3-phosphate + fa3coa → CoA + 1,2-diisopentadecanoyl-sn-glycerol 3-phosphate  (cytoplasm)
   Genes: kb|g.236091.CDS.234 or kb|g.236091.CDS.281

11. 1-hexadec-7-enoyl-sn-glycerol 3-phosphate O-acyltransferase (n-C16:1), EC 2.3.1.51
   Hexadecenoyl-ACP + 1-hexadec-9-enoyl-sn-glycerol 3-phosphate → ACP + 1,2-dihexadec-9-enoyl-sn-glycerol 3-phosphate  (cytoplasm)
   Genes: kb|g.236091.CDS.234 or kb|g.236091.CDS.281

12. 1-octadecanoyl-sn-glycerol 3-phosphate O-acyltransferase (n-C18:0), EC 2.3.1.51
   Octadecanoyl-ACP + 1-octadecanoyl-sn-glycerol 3-phosphate → 1,2-dioctadecanoyl-sn-glycerol 3-phosphate + ACP  (cytoplasm)
   Genes: kb|g.236091.CDS.234 or kb|g.236091.CDS.281

13. 1-tetradec-7-enoyl-sn-glycerol 3-phosphate O-acyltransferase (n-C14:1), EC 2.3.1.51
   Tetradecenoyl-ACP + 1-tetradec-7-enoyl-sn-glycerol 3-phosphate → ACP + 1,2-ditetradec-7-enoyl-sn-glycerol 3-phosphate  (cytoplasm)
   Genes: kb|g.236091.CDS.234 or kb|g.236091.CDS.281

14. isotetradecanoyl-1-acylglycerol-3-phosphate O-acyltransferase, EC 2.3.1.51
   1-isotetradecanoyl-sn-glycerol 3-phosphate + fa1coa → CoA + 1,2-diisotetradecanoyl-sn-glycerol 3-phosphate  (cytoplasm)
   Genes: kb|g.236091.CDS.234 or kb|g.236091.CDS.281

15. 1-tetradecanoyl-sn-glycerol 3-phosphate O-acyltransferase (n-C14:0), EC 2.3.1.51
   1-tetradecanoyl-sn-glycerol 3-phosphate + Myristoyl-ACP → ACP + 1,2-ditetradecanoyl-sn-glycerol 3-phosphate  (cytoplasm)
   Genes: kb|g.236091.CDS.234 or kb|g.236091.CDS.281

16. stearoyl-1-acylglycerol-3-phosphate O-acyltransferase, EC 2.3.1.51
   1-octadecanoyl-sn-glycerol 3-phosphate + strcoa → CoA + 1,2-dioctadecanoyl-sn-glycerol 3-phosphate  (cytoplasm)
   Genes: kb|g.236091.CDS.234 or kb|g.236091.CDS.281